glycerol-3-phosphate to fumarate electron transfer in an organism or community that the file does not name
Subsystem of GCA_025147325.1 (dienerlab/2026_strain_course), a genome-scale metabolic model of an organism or community that the file does not name. It holds 14 reactions and 4 genes.

reaction | equation | compartment | EC | gene rule | PMID
glycerol-3-phosphate dehydrogenase (menaquinone 7) | Glycerol-3-phosphate + Menaquinone 7 → Glycerone-phosphate + mql7 | cytosol | 1.1.5.3 | CP102262_1_958 and CP102262_1_959 and CP102262_1_960 | -
sn-glycerol 3-phosphate:ubiquinone-8 oxidoreductase | Glycerol-3-phosphate + Ubiquinone-8 → Glycerone-phosphate + Ubiquinol-8 | cytosol | 1.1.5.3 | CP102262_1_958 and CP102262_1_959 and CP102262_1_960 | -
glycerol-3-phosphate dehydrogenase (methylmenaquinone 7) | Glycerol-3-phosphate + methylmenaquinone 7 → Glycerone-phosphate + methymenaquinol 7 | cytosol | 1.1.5.3 | CP102262_1_958 and CP102262_1_959 and CP102262_1_960 | -
sn-glycerol 3-phosphate:ubiquinone oxidoreductase | Glycerol-3-phosphate + Q → Glycerone-phosphate + QH2 | cytosol | 1.1.5.3 | CP102262_1_958 and CP102262_1_959 and CP102262_1_960 | -
sn-glycerol 3-phosphate:quinone oxidoreductase | Glycerol-3-phosphate + Chinone → Glycerone-phosphate + Quinol | cytosol | 1.1.5.3 | CP102262_1_958 and CP102262_1_959 and CP102262_1_960 | -
fumarate reductase | Fumarate + Menaquinol 8 → Succinate + Menaquinone 8 | cytosol | 1.3.5.1 | CP102262_1_667 | -
fumarate reductase complex (i.e. FRD, involved in anaerobic respiration, repressed in aerobic respiration) | Succinate + Ubiquinone-8 → Fumarate + Ubiquinol-8 | cytosol | 1.3.5.1 | CP102262_1_667 | -
fumarate reductase | Fumarate + 2-Demethylmenaquinol 8 → Succinate + 2-Demethylmenaquinone 8 | cytosol | 1.3.5.1 | CP102262_1_667 | -
Succinic dehydrogenase | Succinate + Ubiquinone-6 → Fumarate + Ubiquinol-6 | cytosol | 1.3.5.1 | CP102262_1_667 | -
fumarate reductase | Fumarate + Menaquinol6 → Succinate + Menaquinone6 | cytosol | 1.3.5.1 | CP102262_1_667 | -
succinate dehydrogenase (menaquinol 7:0 proton) | Fumarate [cytosol] + mql7 [extracellular space] ⇌ Succinate [cytosol] + Menaquinone 7 [extracellular space] | several | 1.3.5.1 | CP102262_1_667 | -
succinate dehydrogenase (methylmenaquinol 7: 0proton) | Fumarate [cytosol] + methymenaquinol 7 [extracellular space] → Succinate [cytosol] + methylmenaquinone 7 [extracellular space] | several | 1.3.5.1 | CP102262_1_667 | -
anaerobic glycerol-3-phosphate dehydrogenase | Glycerol-3-phosphate + 2-Demethylmenaquinone 8 → Glycerone-phosphate + 2-Demethylmenaquinol 8 | cytosol | 1.1.5.3 | CP102262_1_958 and CP102262_1_959 and CP102262_1_960 | -
glycerol-3-phosphate dehydrogenase (menaquinone-8) | Glycerol-3-phosphate + Menaquinone 8 → Glycerone-phosphate + Menaquinol 8 | cytosol | 1.1.5.3 | CP102262_1_958 and CP102262_1_959 and CP102262_1_960 | -

Genes: CP102262_1_958, CP102262_1_959, CP102262_1_960, CP102262_1_667